thiamine salvage II in Akkermansia muciniphila
Subsystem of Generated by homology with MetaCyc database (JunGeng/Microbiota-D3), a genome-scale metabolic model of Akkermansia muciniphila. It holds 3 reactions and 4 genes.

reaction | equation | compartment | EC | gene rule | PMID
hydroxyethylthiazole kinase | ATP + 5-(2-hydroxyethyl)-4-methylthiazole => ADP + H+ + 4-methyl-5-(2-phosphooxyethyl)thiazole | system | 2.7.1.50 | WP_012421040.1 | -
TMP diphosphorylase;thiamine-phosphate diphosphorylase;thiamine monophosphate pyrophosphorylase;thiamine phosphate synthase | 4-amino-2-methyl-5-(diphosphooxymethyl)pyrimidine + H+ + 4-methyl-5-(2-phosphooxyethyl)thiazole => diphosphate + thiamine phosphate | system | 2.5.1.3 | WP_012419430.1 or WP_012421039.1 | -
thiamine-monophosphate kinase;thiamine monophosphate kinase | ATP + thiamine phosphate => ADP + thiamine diphosphate | system | 2.7.4.16 | WP_012419644.1 | -

Genes: WP_012421040.1, WP_012419430.1, WP_012421039.1, WP_012419644.1